One subsystem of SRR9222356.asm1 (Gibbons-Lab/2021_microbiome_course_data), a genome-scale metabolic model of an organism or community that the file does not name: 6 reactions.
The model file names no subsystems; reactions are grouped by the subsystem or pathway that their identifiers have in BiGG, VMH, KEGG or MetaCyc, so a group may be only a fragment of its pathway.

reaction | equation | compartment | EC | gene rule | PMID
Hydrolysis of galactomannan | Galactomannan(n=4 repeat units mannose, alpha-1,4 man) + 3 H2O => D-Galactose + 3 D-Mannose | cytosol | - | - | -
Hydrolysis of galactomannan | Galactomannan(n=6 repeat units mannose, alpha-1,4 man) + 5 H2O => 2 D-Galactose + 4 D-Mannose | cytosol | - | - | -
Hydrolysis of glucomannan | Glucomannan (n=4 repeat units, glc beta-1,4 man) + 3 H2O => D-Glucose + 3 D-Mannose | cytosol | - | - | -
Hydrolysis of glucomannan | Glucomannan (n=6 repeat units, glc beta-1,4 man) + 5 H2O => 2 D-Glucose + 4 D-Mannose | cytosol | - | - | -
Mannase | H2O + Mannotriose (beta-1,4) => D-Mannose + Mannobiose (beta-1,4) | cytosol | - | - | -
Mannase | H2O + Mannobiose (beta-1,4) => 2 D-Mannose | cytosol | - | - | -

Subsystem: Mannan Metabolism